A KEGG organism pathway
Organism: Chryseobacterium sp. 3008163 (Prokaryotes > Bacteria > Bacteroidota > Chryseobacterium)
Genes are placed on KEGG's reference pathway by orthology. The organism may not use every step.
Only part of this genome's gene assignments is listed here.

Genes:
  EAG08_18390: NADP-dependent isocitrate dehydrogenase [K00031; EC 1.1.1.42]
  EAG08_19790: mevalonate kinase [K00869; EC 2.7.1.36]
  EAG08_10690: hydroxymethylglutaryl-CoA lyase [K01640; EC 4.1.3.4]
  EAG08_03440: long-chain fatty acid--CoA ligase [K01897; EC 6.2.1.3]
  EAG08_16475: long-chain fatty acid--CoA ligase [K01897; EC 6.2.1.3]
  EAG08_04915: catalase [K03781; EC 1.11.1.6]
  EAG08_12835: catalase [K03781; EC 1.11.1.6]
  EAG08_09205: superoxide dismutase [K04564; EC 1.15.1.1]
  EAG08_09765: superoxide dismutase [K04564; EC 1.15.1.1]
  EAG08_11035: superoxide dismutase family protein [K04565; EC 1.15.1.1]

Name of this pathway: Peroxisome - Chryseobacterium sp. 3008163
KEGG pathway chrs04146
Class: Cellular Processes > Transport and catabolism
